Chlorocyclohexane and chlorobenzene degradation in Listeria monocytogenes serotype 4b str. 02-1289
Subsystem of 1196172.3 (emmamglass/PATHGENN), a genome-scale metabolic model of Listeria monocytogenes serotype 4b str. 02-1289. It holds 7 reactions and 4 genes.
The model file names no subsystems; reactions are grouped by the subsystem or pathway that their identifiers have in BiGG, VMH, KEGG or MetaCyc, so a group may be only a fragment of its pathway.
The model names genes by KEGG entries, such as llu:AKJ09_01258. These are probably homologs, not this organism's own genes.

1. 4-carboxymethylenebut-2-en-4-olide lactonohydrolase, EC 3.1.1.45
   trans-4-Carboxymethylenebut-2-en-4-olide + H2O <-> Maleylacetate + H+  (cytosol)
   Genes: llu:AKJ09_01258 or chiz:HQ393_15120

2. 4-Carboxymethylenebut-2-en-4-olide lactonohydrolase, EC 3.1.1.45
   4-Carboxymethylenebut-2-en-4-olide + H2O <-> H+ + Maleylacetate  (cytosol)
   Genes: llu:AKJ09_01258 or chiz:HQ393_15120

3. 4-carboxymethylenebut-2-en-4-olide lactonohydrolase, EC 3.1.1.45
   2,5-Dichloro-carboxymethylenebut-2-en-4-olide + H2O -> 2,5-Dichloro-4-oxohex-2-enedioate + H+  (cytosol)
   Genes: llu:AKJ09_01258 or chiz:HQ393_15120

4. 2,3,5-trichlorodienelactone lactonohydrolase, EC 3.1.1.45
   2,3,5-Trichlorodienelactone + H2O -> 2,3,5-Trichloromaleylacetate + H+  (cytosol)
   Genes: llu:AKJ09_01258 or chiz:HQ393_15120

5. Protoanemonin lactonohydrolase, EC 3.1.1.45
   Protoanemonin + H2O <-> cis-Acetylacrylate + H+  (cytosol)
   Genes: llu:AKJ09_01258 or chiz:HQ393_15120

6. 26DICHDIOX-RXN, EC 1.13.11.-
   2,6-Dichlorohydroquinone + H2O + O2 <-> Cl- + 2-Chloromaleylacetate + 2 H+  (cytosol)
   Genes: pig:EGT29_02090

7. rxn03706, EC 1.13.11.2
   4-Chlorocatechol + O2 -> 5-Chloro-2-hydroxymuconic semialdehyde + H+  (cytosol)
   Genes: lmf:LMOf2365_0677

Genes: llu:AKJ09_01258, chiz:HQ393_15120, pig:EGT29_02090, lmf:LMOf2365_0677